Path2Models BMID000000141524: Pyruvate metabolism
Organism: Thiomonas intermedia (strain K12)
39 reactions and 63 genes.
The model assigns no subsystems; reactions are grouped by the KEGG pathway of their KEGG reaction, so a group may be only a fragment of its pathway. Arrows are two-way because the pipeline did not curate directions.

- CoA + acetoacetyl-CoA(4-) <=> 2 acetyl-CoA(4-) in the intracellular. Acetyl-CoA:acetyl-CoA C-acetyltransferase (EC 2.3.1.16, 2.3.1.9), encoded by Tint_1316 or Tint_1594 or Tint_2730.
- dihydrolipoylprotein + acetyl-CoA(4-) <=> CoA + [Dihydrolipoyllysine-residue acetyltransferase] S-acetyldihydrolipoyllysine in the intracellular. acetyl-CoA:enzyme N6-(dihydrolipoyl)lysine S-acetyltransferase (EC 2.3.1.12), encoded by Tint_0443 or Tint_2306 or Tint_0057 or Tint_0441 or Tint_0442 or Tint_1346 or Tint_1808 or Tint_2305 or Tint_2307.
- H(+) + [Dihydrolipoyllysine-residue acetyltransferase] S-acetyldihydrolipoyllysine + Thiamine diphosphate <=> 2-Hydroxyethyl-ThPP + Enzyme N6-(lipoyl)lysine in the intracellular. R03270 (EC 1.2.4.1), encoded by Tint_0441 or Tint_0442 or Tint_2307 or Tint_0057 or Tint_0443 or Tint_1346 or Tint_1808 or Tint_2305 or Tint_2306.
- H(+) + H(+) + pyruvate + Thiamine diphosphate <=> CO(2) + 2-Hydroxyethyl-ThPP in the intracellular. pyruvate:thiamin diphosphate acetaldehydetransferase (decarboxylating) (EC 1.2.4.1, 2.2.1.6, 4.1.1.1), encoded by Tint_0441 or Tint_0442 or Tint_2307 or Tint_2153 or Tint_2154 or Tint_0057 or Tint_0443 or Tint_1346 or Tint_1808 or Tint_2305 or Tint_2306 or MetaCyc_GH6C_446_MONOMER.
- H(+) + oxaloacetate + phosphate <=> CO(2) + H2O + phosphoenolpyruvate in the intracellular. phosphate:oxaloacetate carboxy-lyase (adding phosphate;phosphoenolpyruvate-forming) (EC 4.1.1.31), encoded by Tint_1837.
- CO(2) + pyruvate + NADPH <=> NADP(+) + (S)-malate in the intracellular. (S)-Malate:NADP+ oxidoreductase(oxaloacetate-decarboxylating) (EC 1.1.1.38, 1.1.1.39, 1.1.1.40, 4.1.1.3), encoded by Tint_0097 or MetaCyc_GH6C_2377_MONOMER.
- H2O + fumarate(2-) <=> (S)-malate in the intracellular. (S)-malate hydro-lyase (fumarate-forming) (EC 4.2.1.2), encoded by Tint_1698 or Tint_2072 or MetaCyc_GH6C_1722_MONOMER.
- H(+) + NADH(2-) + oxaloacetate <=> NAD(+) + (S)-malate in the intracellular. (S)-malate:NAD+ oxidoreductase (EC 1.1.1.299, 1.1.1.37, 1.1.1.38), encoded by Tint_2342.
- H2O + acetyl-CoA(4-) + glyoxylate <=> H(+) + CoA + (S)-malate in the intracellular. acetyl-CoA:glyoxylate C-acetyltransferase (thioester-hydrolysing, carboxymethyl-forming) (EC 2.3.3.9, 4.1.3.2), encoded by Tint_2796 or MetaCyc_GH6C_2837_MONOMER.
- NAD(+) + (S)-malate <=> NADH(2-) + CO(2) + pyruvate in the intracellular. (S)-malate:NAD+ oxidoreductase (decarboxylating) (EC 1.1.1.38, 1.1.1.39, 1.1.1.40, 4.1.1.3), encoded by Tint_0097 or MetaCyc_GH6C_2377_MONOMER.
- H(+) + CO(2) + reduced ferredoxin + acetyl-CoA(4-) <=> CoA + oxidized ferredoxin + pyruvate in the intracellular. pyruvate:ferredoxin 2-oxidoreductase (CoA-acetylating) (EC 1.2.7.-, 1.2.7.1), encoded by Tint_0057 or Tint_0441 or Tint_0442 or Tint_0443 or Tint_1346 or Tint_1808 or Tint_2305 or Tint_2306 or Tint_2307 or MetaCyc_GH6C_3191_MONOMER.
- pyruvate + ATP <=> H(+) + ADP + phosphoenolpyruvate in the intracellular. ATP:pyruvate 2-O-phosphotransferase (EC 2.7.1.40), encoded by Tint_0807 or Tint_2191 or Tint_1778 or Tint_0437 or Tint_2122 or MetaCyc_GH6C_815_MONOMER or MetaCyc_GH6C_2224_MONOMER.
- H2O + pyruvate + ATP <=> 2 H(+) + AMP + phosphoenolpyruvate + phosphate in the intracellular. ATP:pyruvate,water phosphotransferase (EC 2.7.9.2), encoded by Tint_0437 or Tint_2122 or Tint_0807 or Tint_2191 or MetaCyc_GH6C_2153_MONOMER or MetaCyc_GH6C_442_MONOMER.
- pyruvate + ribonucleoside triphosphate <=> ribonucleoside diphosphate + phosphoenolpyruvate in the intracellular. NTP:pyruvate O2-phosphotransferase (EC 2.7.1.40), encoded by Tint_0807 or Tint_2191 or Tint_0437 or Tint_2122.
- CO(2) + ADP + phosphoenolpyruvate <=> ATP + oxaloacetate in the intracellular. ATP:oxaloacetate carboxy-lyase (transphosphorylating;phosphoenolpyruvate-forming) (EC 4.1.1.49), encoded by Tint_1837.
- H(+) + oxaloacetate + GTP <=> CO(2) + GDP(2-) + phosphoenolpyruvate in the intracellular. GTP:oxaloacetate carboxy-lyase (adding GTP;phosphoenolpyruvate-forming) (EC 4.1.1.32), encoded by Tint_1837.
- H(+) + CO(2) + phosphoenolpyruvate + IDP <=> ITP(3-) + oxaloacetate in the intracellular. ITP:oxaloacetate carboxy-lyase (adding ITP; phosphoenolpyruvate-forming) (EC 4.1.1.32, 4.1.1.49), encoded by Tint_1837.
- H(+) + oxaloacetate + NADPH <=> NADP(+) + (S)-malate in the intracellular. (S)-malate:NADP+ oxidoreductase (EC 1.1.1.299, 1.1.1.82), encoded by Tint_2342 or MetaCyc_GH6C_2377_MONOMER.
- pyruvate + ATP + bicarbonate <=> H(+) + oxaloacetate + ADP + phosphate in the intracellular. Pyruvate:carbon-dioxide ligase (ADP-forming) (EC 6.4.1.1), encoded by MetaCyc_GH6C_2407_MONOMER.
- 2 H(+) + pyruvate + 2 ferrocytochrome c <=> 2 ferricytochrome c + (R)-lactate in the intracellular. (R)-Lactate:ferricytochrome-c 2-oxidoreductase (EC 1.1.2.4), encoded by Tint_0626.
- H(+) + (R)-lactate + glutathione <=> (R)-S-lactoylglutathionate(1-) + H2O in the intracellular. (R)-S-Lactoylglutathione hydrolase (EC 3.1.2.6), encoded by Tint_2100 or MetaCyc_GH6C_2131_MONOMER.
- methylglyoxal + glutathione <=> (R)-S-lactoylglutathionate(1-) in the intracellular. (R)-S-Lactoylglutathione methylglyoxal-lyase (isomerizing) (EC 4.4.1.5), encoded by Tint_0027 or MetaCyc_GH6C_27_MONOMER.
- H(+) + NADH(2-) + pyruvate <=> (R)-lactate + NAD(+) in the intracellular. (R)-Lactate:NAD+ oxidoreductase (EC 1.1.1.28), encoded by MetaCyc_GH6C_490_MONOMER.
- H(+) + NADH(2-) + Enzyme N6-(lipoyl)lysine <=> dihydrolipoylprotein + NAD(+) in the intracellular. enzyme N6-(dihydrolipoyl)lysine:NAD+ oxidoreductase (EC 1.8.1.4), encoded by Tint_0057 or Tint_1346 or Tint_1808 or Tint_2305 or Tint_1344 or Tint_1345 or Tint_0441 or Tint_0442 or Tint_0443 or Tint_2306 or Tint_2307.
- H(+) + NADH(2-) + methylglyoxal <=> NAD(+) + (R)-lactaldehyde in the intracellular. (R)-Lactaldehyde:NAD+ oxidoreductase (EC 1.1.1.21, 1.1.1.78, 1.1.1.79), encoded by Tint_2718.
- H2O + acetaldehyde + NAD(+) <=> 2 H(+) + NADH(2-) + acetate in the intracellular. Acetaldehyde:NAD+ oxidoreductase (EC 1.17.1.4, 1.2.1.18, 1.2.1.19, 1.2.1.21, 1.2.1.22, 1.2.1.24, 1.2.1.28, 1.2.1.3, 1.2.1.31, 1.2.1.32, 1.2.1.36, 1.2.1.39, 1.2.1.41, 1.2.1.46, 1.2.1.47, 1.2.1.48, 1.2.1.5, 1.2.1.69, 1.2.1.8, 1.5.1.12), encoded by MetaCyc_GH6C_186_MONOMER or MetaCyc_GH6C_234_MONOMER.
- acetyl phosphate(2-) + ADP <=> acetate + ATP in the intracellular. ATP:acetate phosphotransferase (EC 2.7.2.1, 2.7.2.15), encoded by Tint_1146 or MetaCyc_GH6C_1160_MONOMER.
- H(+) + acetate + ATP <=> diphosphate(3-) + acetyl AMP in the intracellular. ATP:acetate adenylyltransferase (EC 6.2.1.1), encoded by Tint_0943 or Tint_2070.
- H(+) + AMP + acetyl-CoA(4-) <=> CoA + acetyl AMP in the intracellular. acetyl adenylate:CoA acetyltransferase (EC 6.2.1.1), encoded by Tint_0943 or Tint_2070.
- acetyl phosphate(2-) + phosphate <=> diphosphate(3-) + acetate in the intracellular. diphosphate:acetate phosphotransferase (EC 2.7.2.12), encoded by Tint_1146.
- H2O + acetyl phosphate(2-) <=> H(+) + acetate + phosphate in the intracellular. Acetyl phosphate phosphohydrolase (EC 3.6.1.7), encoded by Tint_0335.
- CoA + acetate + ATP <=> acetyl-CoA(4-) + ADP + phosphate in the intracellular. Acetate:CoA ligase (ADP-forming) (EC 6.2.1.13), encoded by Tint_0943 or Tint_2070.
- H2O + acetyl-CoA(4-) + 3-methyl-2-oxobutanoate <=> H(+) + CoA + (2S)-2-isopropylmalate(2-) in the intracellular. acetyl-CoA:3-methyl-2-oxobutanoate C-acetyltransferase (thioester-hydrolysing, carboxymethyl-forming) (EC 2.3.3.13, 4.1.3.12), encoded by Tint_1378 or MetaCyc_GH6C_1395_MONOMER.
- CoA + acetyl phosphate(2-) <=> acetyl-CoA(4-) + phosphate in the intracellular. acetyl-CoA:phosphate acetyltransferase (EC 2.3.1.8), encoded by Tint_1147 or MetaCyc_GH6C_1161_MONOMER.
- H(+) + malonyl-CoA(5-) + ADP + phosphate <=> acetyl-CoA(4-) + ATP + bicarbonate in the intracellular. Acetyl-CoA:carbon-dioxide ligase (ADP-forming) (EC 6.4.1.2), encoded by Tint_0425 or Tint_2322 or Tint_2370 or Tint_2371.
- CoA + pyruvate <=> acetyl-CoA(4-) + formate in the intracellular. Acetyl-CoA:formate C-acetyltransferase (EC 1.97.1.4, 2.3.1.54), encoded by Tint_0057 or Tint_0441 or Tint_0442 or Tint_0443 or Tint_1346 or Tint_1808 or Tint_2305 or Tint_2306 or Tint_2307.
- H(+) + NADH(2-) + acetyl-CoA(4-) <=> CoA + acetaldehyde + NAD(+) in the intracellular. acetaldehyde:NAD+ oxidoreductase (CoA-acetylating) (EC 1.2.1.10), encoded by MetaCyc_GH6C_186_MONOMER or MetaCyc_GH6C_234_MONOMER.
- H(+) + NADH(2-) + pyruvate <=> (S)-lactate + NAD(+) in the intracellular. (S)-Lactate:NAD+ oxidoreductase (EC 1.1.1.27), no gene assigned.
- succinate(2-) + Ubiquinone <=> Ubiquinol + fumarate(2-) in the intracellular. Succinate:ubiquinone oxidoreductase (EC 1.3.5.1), encoded by Tint_2337 or Tint_2338 or Tint_2339 or Tint_2340.

Genes: Tint_0441, Tint_0442, Tint_2307, Tint_2153, Tint_2154, Tint_0057, Tint_0443, Tint_1346, Tint_1808, Tint_2305, Tint_2306, MetaCyc_GH6C_446_MONOMER, Tint_0807, Tint_2191, Tint_1778, Tint_0437, Tint_2122, MetaCyc_GH6C_815_MONOMER, MetaCyc_GH6C_2224_MONOMER, Tint_1344, Tint_1345, Tint_1698, Tint_2072, MetaCyc_GH6C_1722_MONOMER, Tint_2342, Tint_1316, Tint_1594, Tint_2730, Tint_1378, MetaCyc_GH6C_1395_MONOMER, Tint_1147, MetaCyc_GH6C_1161_MONOMER, Tint_1146, MetaCyc_GH6C_1160_MONOMER, Tint_1837, MetaCyc_GH6C_2153_MONOMER, MetaCyc_GH6C_442_MONOMER, Tint_0027, MetaCyc_GH6C_27_MONOMER, Tint_0626, Tint_2100, MetaCyc_GH6C_2131_MONOMER, Tint_0097, MetaCyc_GH6C_2377_MONOMER, Tint_2796, MetaCyc_GH6C_2837_MONOMER, Tint_0943, Tint_2070, Tint_0425, Tint_2322, Tint_2370, Tint_2371, Tint_2718, Tint_0335, MetaCyc_GH6C_3191_MONOMER, Tint_2337, Tint_2338, Tint_2339, Tint_2340, MetaCyc_GH6C_186_MONOMER, MetaCyc_GH6C_234_MONOMER, MetaCyc_GH6C_490_MONOMER, MetaCyc_GH6C_2407_MONOMER